Cardiolipin Biosynthesis CL(16:0/20:5(5Z,8Z,11Z,14Z,17Z)/20:5(5Z,8Z,11Z,14Z,17Z)/20:5(5Z,8Z,11Z,14Z,17Z)) (SMP0282030)

Organism: Mus musculus
Category: Metabolite Pathway / Metabolic

Reactions among these elements
1. Dihydroxyacetone phosphate + NADH => Glycerol 3-phosphate + NAD; enzyme: Glycerol-3-phosphate dehydrogenase [NAD(+)], cytoplasmic (Gpd1)
2. CDP-DG(16:0/20:5(5Z,8Z,11Z,14Z,17Z)) + Glycerol 3-phosphate => PGP(16:0/20:5(5Z,8Z,11Z,14Z,17Z)) + Cytidine monophosphate; enzyme: CDP-diacylglycerol--glycerol-3-phosphate 3-phosphatidyltransferase, mitochondrial
3. LysoPA(16:0/0:0) + Eicosapentaenoyl-CoA => Coenzyme A + PA(16:0/20:5(5Z,8Z,11Z,14Z,17Z)); enzyme: 1-Acyl-sn-glycerol-3-phosphate acyltransferase epsilon

Proteins
Glycerol-3-phosphate dehydrogenase [NAD(+)], cytoplasmic (Gpd1, P13707); Glycerol-3-phosphate dehydrogenase [NAD(+)], cytoplasmic (Gpd1, Q5DTS5); 1-Acyl-sn-glycerol-3-phosphate acyltransferase epsilon (Agpat5, Q9D1E8); 1-acyl-sn-glycerol-3-phosphate acyltransferase epsilon (Agpat5, Q8CGN6); Phosphatidate cytidylyltransferase 2 (Cds2, Q99L43); Phosphatidate cytidylyltransferase 2 (Cds2, Q6NSU1); CDP-diacylglycerol--glycerol-3-phosphate 3-phosphatidyltransferase, mitochondrial (Pgs1, Q8BHF7); CDP-diacylglycerol--glycerol-3-phosphate 3-phosphatidyltransferase, mitochondrial (Pgs1, Q8R4R7); Phosphatidylglycerophosphatase and protein-tyrosine phosphatase 1 (Ptpmt1, Q66GT5); Phosphatidylglycerophosphatase and protein-tyrosine phosphatase 1 (Ptpmt1, Q9D622); Glycerol-3-phosphate acyltransferase; Cardiolipin synthase

Genes in the diagram
Gpam, Crls1

Metabolites
CDP-DG(16:0/20:5(5Z,8Z,11Z,14Z,17Z)); CDP-DG(20:5(5Z,8Z,11Z,14Z,17Z)/20:5(5Z,8Z,11Z,14Z,17Z)); CL(16:0/20:5(5Z,8Z,11Z,14Z,17Z)/20:5(5Z,8Z,11Z,14Z,17Z)/20:5(5Z,8Z,11Z,14Z,17Z)); Coenzyme A; Cytidine monophosphate; Cytidine triphosphate; Dihydroxyacetone phosphate; Eicosapentaenoyl-CoA; Glycerol 3-phosphate; Hydrogen Ion; LysoPA(16:0/0:0); NAD; NADH; PA(16:0/20:5(5Z,8Z,11Z,14Z,17Z)); PG(16:0/16:0); PGP(16:0/20:5(5Z,8Z,11Z,14Z,17Z)); Phosphate; Pyrophosphate; Water

Description
Cardiolipin (CL) is an important component of the inner mitochondrial membrane where it constitutes about 20% of the total lipid composition. It is essential for the optimal function of numerous enzymes that are involved in mitochondrial energy metabolism (Wikipedia). Cardiolipin biosynthesis occurs mainly in the mitochondria, but there also exists an alternative synthesis route for CDP-diacylglycerol that takes place in the endoplasmic reticulum. This second route may supplement this pathway. All membrane-localized enzymes are coloured dark green in the image. First, dihydroxyacetone phosphate (or glycerone phosphate) from glycolysis is used by the cytosolic enzyme glycerol-3-phosphate dehydrogenase [NAD(+)] to synthesize sn-glycerol 3-phosphate. Second, the mitochondrial outer membrane enzyme glycerol-3-phosphate acyltransferase esterifies an acyl-group to the sn-1 position of sn-glycerol 3-phosphate to form 1-acyl-sn-glycerol 3-phosphate (lysophosphatidic acid or LPA). Third, the enzyme 1-acyl-sn-glycerol-3-phosphate acyltransferase converts LPA into phosphatidic acid (PA or 1,2-diacyl-sn-glycerol 3-phosphate) by esterifying an acyl-group to the sn-2 position of the glycerol backbone. PA is then transferred to the inner mitochondrial membrane to continue cardiolipin synthesis. Fourth, magnesium-dependent phosphatidate cytidylyltransferase catalyzes the conversion of PA into CDP-diacylglycerol. Fifth, CDP-diacylglycerol--glycerol-3-phosphate 3-phosphatidyltransferase synthesizes phosphatidylglycerophosphate (PGP). Sixth, phosphatidylglycerophosphatase and protein-tyrosine phosphatase dephosphorylates PGP to form phosphatidylglycerol (PG). Last, cardiolipin synthase catalyzes the synthesis of cardiolipin by transferring a phosphatidyl group from a second CDP-diacylglycerol to PG. It requires a divalent metal cation cofactor.

References
PMID 3027100, PMID 3755721, PMID 3015943, PMID 1721057, PMID 16682971, PMID 16141072